Pathway: Thiamine metabolism - Methanosarcina mazei Tuc01
KEGG pathway mmaz00730
Organism: Methanosarcina mazei Tuc01 (Prokaryotes > Archaea > Methanobacteriota > Methanosarcina)
The steps and any description are KEGG's general ones. This genome's genes are matched to them by orthology.
Only part of this genome's gene assignments is listed here.
Class: Metabolism > Metabolism of cofactors and vitamins

Thiamine salvage pathway, HMP/HET => TMP (module M00899, complete in this genome):
1) 5-(2-Hydroxyethyl)-4-methylthiazole => 4-Methyl-5-(2-phosphooxyethyl)thiazole. ATP + 5-(2-Hydroxyethyl)-4-methylthiazole <=> ADP + 4-Methyl-5-(2-phosphooxyethyl)thiazole (R04448, EC 2.7.1.50). Catalysed by hydroxyethylthiazole kinase: MmTuc01_3336.
2) New starting compound: 4-Amino-5-hydroxymethyl-2-methylpyrimidine => 4-Amino-2-methyl-5-(phosphooxymethyl)pyrimidine. ATP + 4-Amino-5-hydroxymethyl-2-methylpyrimidine <=> ADP + 4-Amino-2-methyl-5-(phosphooxymethyl)pyrimidine (R03471, EC 2.7.1.49). Catalysed by hydroxymethylpyrimidine kinase / phosphomethylpyrimidine kinase / thiamine-phosphate diphosphorylase: MmTuc01_0345.
3) 4-Amino-2-methyl-5-(phosphooxymethyl)pyrimidine => 4-Amino-5-hydroxymethyl-2-methylpyrimidine diphosphate. ATP + 4-Amino-2-methyl-5-(phosphooxymethyl)pyrimidine <=> ADP + 4-Amino-5-hydroxymethyl-2-methylpyrimidine diphosphate (R04509, EC 2.7.4.7). Catalysed by hydroxymethylpyrimidine kinase / phosphomethylpyrimidine kinase / thiamine-phosphate diphosphorylase: MmTuc01_0345.
4) 4-Amino-5-hydroxymethyl-2-methylpyrimidine diphosphate + 4-Methyl-5-(2-phosphooxyethyl)thiazole => Thiamin monophosphate. 4-Amino-5-hydroxymethyl-2-methylpyrimidine diphosphate + 4-Methyl-5-(2-phosphooxyethyl)thiazole <=> Diphosphate + Thiamin monophosphate (R03223, EC 2.5.1.3). Catalysed by thiamine-phosphate pyrophosphorylase: MmTuc01_3337; hydroxymethylpyrimidine kinase / phosphomethylpyrimidine kinase / thiamine-phosphate diphosphorylase: MmTuc01_0345.

Thiamine biosynthesis, archaea, AIR (+ NAD+) => TMP/TPP (module M00896, partly present):
1) Glycine + NAD+ => ADP-5-ethyl-4-methylthiazole-2-carboxylate. NAD+ + Glycine + Hydrogen sulfide <=> Nicotinamide + ADP-5-ethyl-4-methylthiazole-2-carboxylate + 3 H2O (R12026, EC 2.4.2.59). Catalysed by sulfide-dependent adenosine diphosphate thiazole synthase: MmTuc01_0227.
2) ADP-5-ethyl-4-methylthiazole-2-carboxylate => 2-(2-Carboxy-4-methylthiazol-5-yl)ethyl phosphate. Reaction R10711.
3) New starting compound: Aminoimidazole ribotide => 4-Amino-2-methyl-5-(phosphooxymethyl)pyrimidine. Aminoimidazole ribotide + S-Adenosyl-L-methionine <=> 4-Amino-2-methyl-5-(phosphooxymethyl)pyrimidine + 5'-Deoxyadenosine + L-Methionine + Formate + CO (R03472, EC 4.1.99.17). Catalysed by phosphomethylpyrimidine synthase: MmTuc01_0192, MmTuc01_1050.
4) 4-Amino-2-methyl-5-(phosphooxymethyl)pyrimidine => 4-Amino-5-hydroxymethyl-2-methylpyrimidine diphosphate. Reaction R04509 (MmTuc01_0345), as in step 3 of module M00899.
5) 4-Amino-5-hydroxymethyl-2-methylpyrimidine diphosphate + 2-(2-Carboxy-4-methylthiazol-5-yl)ethyl phosphate => Thiamin monophosphate. 4-Amino-5-hydroxymethyl-2-methylpyrimidine diphosphate + 2-(2-Carboxy-4-methylthiazol-5-yl)ethyl phosphate <=> Thiamin monophosphate + Diphosphate + CO2 (R10712, EC 2.5.1.3). Catalysed by thiamine-phosphate pyrophosphorylase: MmTuc01_3337; hydroxymethylpyrimidine kinase / phosphomethylpyrimidine kinase / thiamine-phosphate diphosphorylase: MmTuc01_0345.
6) Thiamin monophosphate => Thiamin diphosphate. Reaction R00617.

Further reactions:
- Adenylyl-[sulfur-carrier protein] => Thiocarboxy-[sulfur-carrier protein]. [Enzyme]-S-sulfanylcysteine + Adenylyl-[sulfur-carrier protein] + Reduced acceptor <=> AMP + Thiocarboxy-[sulfur-carrier protein] + [Enzyme]-cysteine + Acceptor (R07461, EC 2.8.1.4). Catalysed by tRNA uracil 4-sulfurtransferase: MmTuc01_2567.
- Thiamin diphosphate => Thiamin triphosphate. Thiamin diphosphate + ADP <=> Thiamin triphosphate + AMP (R11319, EC 2.7.4.3). Catalysed by adenylate kinase: MmTuc01_2200.
- [Enzyme]-cysteine + L-Cysteine => [Enzyme]-S-sulfanylcysteine. [Enzyme]-cysteine + L-Cysteine <=> [Enzyme]-S-sulfanylcysteine + L-Alanine (R07460, EC 2.8.1.7). Catalysed by cysteine desulfurase: MmTuc01_0115, MmTuc01_2037.

Modules complete in this genome:
- Thiamine salvage pathway, HMP/HET => TMP (M00899)
